One subsystem of Lactobacillus salivarius strain CICC 23174 (Tjmoutinho/Lactobacillus), a genome-scale metabolic model of Ligilactobacillus salivarius: 7 reactions and 3 genes.
The model file names no subsystems; reactions are grouped by the subsystem or pathway that their identifiers have in BiGG, VMH, KEGG or MetaCyc, so a group may be only a fragment of its pathway.

reaction | equation | compartment | EC | gene rule | PMID
GTP 8,9-hydrolase | H2O + GTP → Formamidopyrimidine nucleoside triphosphate | cytosol | 3.5.4.16 | 1624__SBML_DOT'SBML_DOT__peg_._1183 | -
formamidopyrimidine nucleoside triphosphate amidohydrolase | H2O + Formamidopyrimidine nucleoside triphosphate ⇌ Formate + H+ + 2,5-Diaminopyrimidine nucleoside triphosphate | cytosol | 3.5.4.16 | 1624__SBML_DOT'SBML_DOT__peg_._1183 | -
2,5-Diaminopyrimidine nucleoside triphosphate mutase | 2,5-Diaminopyrimidine nucleoside triphosphate ⇌ 2,5-Diamino-6-(5'-triphosphoryl-3',4'-trihydroxy-2'-oxopentyl)- amino-4-oxopyrimidine | cytosol | 3.5.4.16 | 1624__SBML_DOT'SBML_DOT__peg_._1183 | -
2-Amino-4-hydroxy-6-(erythro-1,2,3-trihydroxypropyl) dihydropteridine triphosphate hydrolase | 2,5-Diamino-6-(5'-triphosphoryl-3',4'-trihydroxy-2'-oxopentyl)- amino-4-oxopyrimidine → H2O + 7,8-Dihydroneopterin 3'-triphosphate | cytosol | 3.5.4.16 | 1624__SBML_DOT'SBML_DOT__peg_._1183 | -
2-Amino-4-hydroxy-6-(erythro-1,2,3-trihydroxypropyl) dihydropteridine triphosphate phosphohydrolase (alkaline optimum) | 3 H2O + 7,8-Dihydroneopterin 3'-triphosphate → 3 Phosphate + 3 H+ + Dihydroneopterin | cytosol | 3.1.3.1 | 1624__SBML_DOT'SBML_DOT__peg_._829 | -
7,8-dihydropteroate:L-glutamate ligase (ADP-forming) | ATP + L-Glutamate + Dihydropteroate → ADP + Phosphate + H+ + Dihydrofolate | cytosol | 6.3.2.12, 6.3.2.17 | 1624__SBML_DOT'SBML_DOT__peg_._1066 and 1624__SBML_DOT'SBML_DOT__peg_._1066 | -
Tetrahydrofolate:L-glutamate gamma-ligase (ADP-forming) | ATP + L-Glutamate + Tetrahydrofolate → ADP + Phosphate + H+ + THF-L-glutamate | cytosol | 6.3.2.17 | 1624__SBML_DOT'SBML_DOT__peg_._1066 and 1624__SBML_DOT'SBML_DOT__peg_._1066 | -

Subsystem: Folate biosynthesis